N-glycan degradation in Lactobacillus casei UW4
Subsystem of AGORA2 Lactobacillus casei UW4, a genome-scale metabolic model of Lactobacillus casei UW4, version 2.01. It holds 5 reactions and 3 genes.
Reactions are grouped by the subsystem they have in other AGORA2 strains.

- CMP-N-acetyl-beta-neuraminate(2-) + alpha-N-acetylneuraminosyl-(2->3)-beta-D-galactosyl-(1->4)-beta-D-glucosylceramide(1-) <=> CMP + GD3 + proton in the cytoplasm. CMP-N-acetylneuraminate:alpha-N-acetylneuraminyl-2,3-beta-D-galactoside alpha-2,8-N-acetylneuraminyltransferase, encoded by A3OG_RS0101200.
- alpha-N-Acetylneuraminyl-2,3-beta-D-galactosyl-R + CMP-N-acetyl-beta-neuraminate(2-) <=> alpha-N-Acetylneuraminyl-2,8-alpha-N-acetylneuraminyl-2,3-beta-D- galactosyl-R + CMP + proton in the cytoplasm. CMP-N-acetylneuraminate:alpha-N-acetylneuraminyl-2,3-beta-D-galactoside alpha-2,8-N-acetylneuraminyltransferase, encoded by A3OG_RS0101200.
- N-acetylneuraminate + GT1b <=> GQ1 + Water in the cytoplasm. Acylneuraminyl hydrolase, encoded by A3OG_RS0106845.
- N-acetylneuraminate + D-galactosyl-N-acylsphingosine + proton <=> N-Acetylneuraminyl-Galactosylceramide + Water in the cytoplasm. Acylneuraminyl hydrolase, encoded by A3OG_RS0106845.
- ganglioside GM1 + Water <=> N-Acetyl-D-galactosaminyl-1,4-beta-N-acetylneuraminyl-2,3-alpha-D- galactosyl-1,4-beta-D-glucosylceramide + D-Galactose in the cytoplasm. D-Galactosyl-N-acetyl-D-galactosaminyl-(N-acetylneuraminyl)-D- galactosyl-D-glucosylceramide galactohydrolase, encoded by WP_004559688.1.